2702.464 (emmamglass/bacterialvaginosis_interactions): Pyrimidine metabolism
Organism: Gardnerella vaginalis
32 reactions and 31 genes.
The model file names no subsystems; reactions are grouped by the subsystem or pathway that their identifiers have in BiGG, VMH, KEGG or MetaCyc, so a group may be only a fragment of its pathway.
Gene identifiers with a prefix, such as gva:HMPREF0424_0317, appear to be sequence matches in KEGG and can belong to other species.

1. ATP:pseudouridine 5'-phosphotransferase, EC 2.7.1.83
   Pseudouridine + ATP <=> ADP + Pseudouridine 5'-phosphate + H+  (cytosol)
   Genes: gva:HMPREF0424_0317

2. OPRT, EC 2.4.2.10
   PPi + Orotidylic acid + H+ <=> Orotate + PRPP  (cytosol)
   Genes: gva:HMPREF0424_0921

3. UMP diphosphorylase, EC 2.4.2.9
   Uracil + PRPP => PPi + H+ + UMP  (cytosol)
   Genes: gva:HMPREF0424_0079

4. Ump Kinase, EC 2.7.4.14, 2.7.4.22, 2.7.4.4
   ATP + H+ + UMP <=> ADP + UDP  (cytosol)
   Genes: ske:Sked_19860 or gvg:HMPREF0421_20809

5. Rxnqt-4150, EC 3.1.3.5
   H2O + UMP => Uridine + Phosphate  (cytosol)
   Genes: bana:BARAN1_0251

6. (S)-Dihydroorotate:Nad+ Oxidoreductase, EC 1.3.1.14, 1.3.3.2
   S-Dihydroorotate + NAD <=> NADH + H+ + Orotate  (cytosol)
   Genes: gva:HMPREF0424_0923

7. (S)-dihydroorotate:quinone oxidoreductase, EC 1.3.5.2
   Chinone + S-Dihydroorotate <=> Quinol + Orotate  (cytosol)
   Genes: gva:HMPREF0424_0305

8. CARBPSYN-RXN, EC 6.3.5.5
   H2CO3 + H2O + 2 ATP + L-Glutamine => Carbamoylphosphate + 2 ADP + Phosphate + L-Glutamate + 2 H+  (cytosol)
   Genes: haxi:HAALTHF_04080n or gva:HMPREF0424_0918 or gva:HMPREF0424_0917

9. ASPCARBTRANS-RXN, EC 2.1.3.2
   L-Aspartate + Carbamoylphosphate => Phosphate + H+ + N-Carbamoyl-L-aspartate  (cytosol)
   Genes: gva:HMPREF0424_0927

10. Dihydroorotase, EC 3.5.2.3
   N-Carbamoyl-L-aspartate + H+ <=> H2O + S-Dihydroorotate  (cytosol)
   Genes: gva:HMPREF0424_0926

11. Cytidine-5'-Monophosphate Phosphoribohydrolase, EC 3.2.2.10
   H2O + CMP <=> Cytosine + alpha-D-Ribose 5-phosphate  (cytosol)
   Genes: prag:EKN56_03970

12. ODCase, EC 4.1.1.23
   H+ + Orotidylic acid => UMP + CO2  (cytosol)
   Genes: gva:HMPREF0424_0916 or gva:HMPREF0424_0925

13. Cytidylate Kinase, EC 2.7.4.14, 2.7.4.25
   ATP + CMP + H+ <=> CDP + ADP  (cytosol)
   Genes: ske:Sked_19860

14. 2'-Deoxycytidine diphosphate:oxidized-thioredoxin 2'-oxidoreductase, EC 1.17.4.1
   CDP + trdrd <=> H2O + dCDP + trdox  (cytosol)
   Genes: gvg:HMPREF0421_21332 or kcr:Kcr_0134 or gva:HMPREF0424_0176

15. Cytidylate Kinase, EC 2.7.4.14, 2.7.4.25
   dCMP + ATP + H+ <=> dCDP + ADP  (cytosol)
   Genes: ske:Sked_19860

16. Thioredoxin Reductase (Nadph), EC 1.6.4.5, 1.8.1.9
   NADPH + H+ + trdox <=> NADP + trdrd  (cytosol)
   Genes: mter:4434518_02166 or fll:EI427_00450 or pto:PTO0734 or gva:HMPREF0424_0054

17. 2'-Deoxyuridine 5'-diphosphate:oxidized-thioredoxin, EC 1.17.4.1
   UDP + trdrd <=> dUDP + H2O + trdox  (cytosol)
   Genes: gvg:HMPREF0421_21332 or kcr:Kcr_0134 or gva:HMPREF0424_0176

18. ATP:dUMP phosphotransferase, EC 2.7.4.4, 2.7.4.9
   ATP + H+ + dUMP <=> ADP + dUDP  (cytosol)
   Genes: gva:HMPREF0424_1272

19. Atp:Dudp Phosphotransferase, EC 2.7.4.6
   ATP + dUDP <=> ADP + dUTP  (cytosol)

20. Dutp Pyrophosphatase, EC 3.6.1.19, 3.6.1.23
   dUTP + H2O => dUMP + PPi + 2 H+  (cytosol)
   Genes: cst:CLOST_0588 or gva:HMPREF0424_0340 or gva:HMPREF0424_0703

21. 5,10-Methylenetetrahydrofolate:dUMP C-methyltransferase, EC 2.1.1.45
   5-10-Methylenetetrahydrofolate + dUMP => dTMP + Dihydrofolate  (cytosol)
   Genes: gva:HMPREF0424_0404

22. 5'-nucleotidase (dTMP), EC 3.1.3.35, 3.1.3.5
   H2O + dTMP => Thymidine + Phosphate  (cytosol)
   Genes: bana:BARAN1_0251

23. Thymidylate Kinase, EC 2.7.4.12, 2.7.4.13, 2.7.4.9
   ATP + H+ + dTMP <=> dTDP + ADP  (cytosol)
   Genes: gva:HMPREF0424_1272

24. Atp:Dtdp Phosphotransferase, EC 2.7.4.6
   ATP + dTDP <=> TTP + ADP  (cytosol)

25. 5'-Nucleotidase (Dump), EC 3.1.3.5
   H2O + dUMP => Deoxyuridine + Phosphate  (cytosol)
   Genes: bana:BARAN1_0251

26. Dctp Deaminase, EC 3.5.4.13
   dCTP + H2O + H+ <=> NH3 + dUTP  (cytosol)
   Genes: gva:HMPREF0424_1348

27. P1,P4-Bis(5'-Uridyl)-Tetraphosphate Uridylohydrolase, EC 3.6.1.17
   UppppU + H2O => UTP + H+ + UMP  (cytosol)
   Genes: pas:Pars_2202

28. CTP aminohydrolase, EC 3.5.4.13
   CTP + H2O + H+ <=> NH3 + UTP  (cytosol)
   Genes: gva:HMPREF0424_1348

29. CTP synthase, EC 6.3.4.2
   H2O + ATP + L-Glutamine + UTP => ADP + Phosphate + L-Glutamate + CTP + 2 H+  (cytosol)
   Genes: gva:HMPREF0424_0382

30. Utp:Ammonia Ligase (Adp-Forming), EC 6.3.4.2
   ATP + NH3 + UTP => ADP + Phosphate + CTP + 2 H+  (cytosol)
   Genes: gva:HMPREF0424_0382

31. 5'-Nucleotidase (Dcmp), EC 3.1.3.-, 3.1.3.5
   H2O + dCMP => Deoxycytidine + Phosphate  (cytosol)
   Genes: bana:BARAN1_0251

32. Cytidine-5'-Monophosphate Phosphohydrolase, EC 3.1.3.5, 3.1.3.91
   H2O + CMP => Cytidine + Phosphate  (cytosol)
   Genes: bana:BARAN1_0251